KBase model GCF_000299455.1: Phenylalanine, tyrosine and tryptophan biosynthesis
Organism: Escherichia coli O104:H4 str. 2011C-3493
19 reactions and 19 genes.
The model file names no subsystems; reactions are grouped by the subsystem or pathway that their identifiers have in BiGG, VMH, KEGG or MetaCyc, so a group may be only a fragment of its pathway.

- ATP + Shikimate ⇌ ADP + H+ + 3-phosphoshikimate in the cytosol. ATP:shikimate 3-phosphotransferase (EC 2.7.1.71), encoded by O3K_02120 or O3K_19570.
- Phosphoenolpyruvate + 3-phosphoshikimate ⇌ Phosphate + 5-O--1-Carboxyvinyl-3-phosphoshikimate in the cytosol. Phosphoenolpyruvate:3-phosphoshikimate 5-O-(1-carboxyvinyl)-transferase (EC 2.5.1.19), encoded by O3K_16810.
- 5-O--1-Carboxyvinyl-3-phosphoshikimate → Phosphate + Chorismate in the cytosol. 5-O-(1-Carboxyvinyl)-3-phosphoshikimate phosphate-lyase (chorismate-forming) (EC 4.2.3.5), encoded by O3K_07850.
- L-Glutamine + Chorismate → Pyruvate + L-Glutamate + H+ + Anthranilate in the cytosol. Chorismate pyruvate-lyase (amino-accepting) (EC 4.1.3.27), encoded by O3K_14030 and O3K_14025.
- Anthranilate + PRPP → PPi + H+ + N-5-phosphoribosyl-anthranilate in the cytosol. N-(5-Phospho-D-ribosyl)anthranilate:pyrophosphate phosphoribosyl-transferase (EC 2.4.2.18), encoded by O3K_14030.
- N-5-phosphoribosyl-anthranilate ⇌ 1-(2-carboxyphenylamino)-1-deoxyribulose 5-phosphate in the cytosol. N-(5-Phospho-beta-D-ribosyl)anthranilate ketol-isomerase (EC 5.3.1.24), encoded by O3K_14035.
- H+ + 1-(2-carboxyphenylamino)-1-deoxyribulose 5-phosphate → H2O + CO2 + Indoleglycerol phosphate in the cytosol. 1-(2-Carboxyphenylamino)-1-deoxy-D-ribulose-5-phosphate carboxy-lyase(cyclizing) (EC 4.1.1.48), encoded by O3K_14035.
- Indoleglycerol phosphate ⇌ Glyceraldehyde3-phosphate + indol in the cytosol. (1S,2R)-1-C-(indol-3-yl)glycerol 3-phosphate D-glyceraldehyde-3-phosphate-lyase (EC 4.1.2.8, 4.2.1.20), encoded by O3K_14045 and O3K_14040.
- L-Serine + indol → H2O + L-Tryptophan in the cytosol. L-serine hydro-lyase (adding indole; L-tryptophan-forming) (EC 4.2.1.122, 4.2.1.20), encoded by O3K_14045 and O3K_14040.
- NH3 + Chorismate → H2O + Pyruvate + H+ + Anthranilate in the cytosol. chorismate pyruvate-lyase (amino-accepting; anthranilate-forming) (EC 4.1.3.27), encoded by O3K_14030 and O3K_14025.
- Chorismate → Prephenate in the cytosol. Chorismate pyruvatemutase (EC 5.4.99.5), no gene assigned.
- NAD + Prephenate → NADH + CO2 + p-hydroxyphenylpyruvate in the cytosol. Prephenate:NAD+ oxidoreductase(decarboxylating) (EC 1.3.1.12), encoded by O3K_06430.
- NADP + Prephenate → NADPH + CO2 + p-hydroxyphenylpyruvate in the cytosol. Prephenate:NADP+ oxidoreductase(decarboxylating) (EC 1.3.1.13), encoded by O3K_06430.
- H+ + Prephenate → H2O + CO2 + Phenylpyruvate in the cytosol. prephenate hydro-lyase (decarboxylating; phenylpyruvate-forming) (EC 4.2.1.51, 4.2.1.91), encoded by O3K_06435.
- Oxaloacetate + Pretyrosine ⇌ L-Aspartate + Prephenate in the cytosol. L-arogenate:2-oxoglutarate aminotransferase (EC 2.6.1.57, 2.6.1.78), encoded by O3K_23585.
- NADP + Shikimate ⇌ NADPH + H+ + 3-Dehydroshikimate in the cytosol. Shikimate:NADP+ 3-oxidoreductase (EC 1.1.1.25, 1.1.1.282), encoded by O3K_02595 or O3K_11775.
- H2O + Phosphoenolpyruvate + D-Erythrose4-phosphate → Phosphate + DAHP in the cytosol. Phosphoenolpyruvate:D-erythrose-4-phosphate C-(1-carboxyvinyl)transferase (phosphate hydrolysing, 2-carboxy-2-oxoethyl-forming) (EC 2.5.1.54, 4.1.2.15), encoded by O3K_11710 and O3K_06425 and O3K_17900.
- DAHP → Phosphate + 5-Dehydroquinate in the cytosol. 2-Dehydro-3-deoxy-D-arabino-heptonate 7-phosphate phosphate-lyase (cyclyzing) (EC 4.2.3.4), encoded by O3K_02125.
- 5-Dehydroquinate → H2O + 3-Dehydroshikimate in the cytosol. 3-Dehydroquinate hydro-lyase (EC 4.2.1.10), encoded by O3K_11770.

Genes: O3K_14045, O3K_14040, O3K_02120, O3K_19570, O3K_06430, O3K_02125, O3K_14030, O3K_14025, O3K_02595, O3K_11775, O3K_06435, O3K_07850, O3K_23585, O3K_14035, O3K_16810, O3K_11770, O3K_11710, O3K_06425, O3K_17900